# Fatty acid biosynthesis - Dehalococcoides mccartyi CG5
KEGG pathway dmz00061
Organism: Dehalococcoides mccartyi CG5 (Prokaryotes > Bacteria > Chloroflexota > Dehalococcoides)
Genes are placed on KEGG's reference pathway by orthology. The organism may not use every step.
Class: Metabolism > Lipid metabolism

Reactions
Acetyl-[acyl-carrier protein] + Malonyl-[acyl-carrier protein] => Acetoacetyl-[acp]. Acetyl-[acyl-carrier protein] + Malonyl-[acyl-carrier protein] <=> Acetoacetyl-[acp] + CO2 + Acyl-carrier protein (R04355, EC 2.3.1.179). Catalysed by 3-oxoacyl-[acyl-carrier-protein] synthase II: X794_04175.
Acetoacetyl-[acp] <=> (3R)-3-Hydroxybutanoyl-[acyl-carrier protein]. (3R)-3-Hydroxybutanoyl-[acyl-carrier protein] + NADP+ <=> Acetoacetyl-[acp] + NADPH + H+ (R04533, EC 1.1.1.100). Catalysed by 3-oxoacyl-[acyl-carrier protein] reductase: X794_05350.
But-2-enoyl-[acyl-carrier protein] <=> Butyryl-[acp]. Butyryl-[acp] + NAD+ <=> But-2-enoyl-[acyl-carrier protein] + NADH + H+ (R04429, EC 1.3.1.9). Catalysed by enoyl-[acyl-carrier protein] reductase I: X794_05325.
But-2-enoyl-[acyl-carrier protein] <=> Butyryl-[acp]. Butyryl-[acp] + NADP+ <=> But-2-enoyl-[acyl-carrier protein] + NADPH + H+ (R04430, EC 1.3.1.10). Catalysed by enoyl-[acyl-carrier protein] reductase I: X794_05325.
Butyryl-[acp] + Malonyl-[acyl-carrier protein] => 3-Oxohexanoyl-[acp]. Butyryl-[acp] + Malonyl-[acyl-carrier protein] <=> 3-Oxohexanoyl-[acp] + CO2 + Acyl-carrier protein (R04952, EC 2.3.1.179). Catalysed by 3-oxoacyl-[acyl-carrier-protein] synthase II: X794_04175.
3-Oxohexanoyl-[acp] <=> (3R)-3-Hydroxyhexanoyl-[acyl-carrier protein]. (3R)-3-Hydroxyhexanoyl-[acyl-carrier protein] + NADP+ <=> 3-Oxohexanoyl-[acp] + NADPH + H+ (R04953, EC 1.1.1.100). Catalysed by 3-oxoacyl-[acyl-carrier protein] reductase: X794_05350.
trans-Hex-2-enoyl-[acp] <=> Hexanoyl-[acp]. Hexanoyl-[acp] + NAD+ <=> trans-Hex-2-enoyl-[acp] + NADH + H+ (R04955, EC 1.3.1.9). Catalysed by enoyl-[acyl-carrier protein] reductase I: X794_05325.
trans-Hex-2-enoyl-[acp] <=> Hexanoyl-[acp]. Hexanoyl-[acp] + NADP+ <=> trans-Hex-2-enoyl-[acp] + NADPH + H+ (R04956, EC 1.3.1.10). Catalysed by enoyl-[acyl-carrier protein] reductase I: X794_05325.
Hexanoyl-[acp] + Malonyl-[acyl-carrier protein] => 3-Oxooctanoyl-[acp]. Hexanoyl-[acp] + Malonyl-[acyl-carrier protein] <=> 3-Oxooctanoyl-[acp] + CO2 + Acyl-carrier protein (R04957, EC 2.3.1.179). Catalysed by 3-oxoacyl-[acyl-carrier-protein] synthase II: X794_04175.
3-Oxooctanoyl-[acp] <=> (3R)-3-Hydroxyoctanoyl-[acyl-carrier protein]. (3R)-3-Hydroxyoctanoyl-[acyl-carrier protein] + NADP+ <=> 3-Oxooctanoyl-[acp] + NADPH + H+ (R04536, EC 1.1.1.100). Catalysed by 3-oxoacyl-[acyl-carrier protein] reductase: X794_05350.
trans-Oct-2-enoyl-[acp] <=> Octanoyl-[acp]. Octanoyl-[acp] + NAD+ <=> trans-Oct-2-enoyl-[acp] + NADH + H+ (R04958, EC 1.3.1.9). Catalysed by enoyl-[acyl-carrier protein] reductase I: X794_05325.
trans-Oct-2-enoyl-[acp] <=> Octanoyl-[acp]. Octanoyl-[acp] + NADP+ <=> trans-Oct-2-enoyl-[acp] + NADPH + H+ (R04959, EC 1.3.1.10). Catalysed by enoyl-[acyl-carrier protein] reductase I: X794_05325.
Octanoyl-[acp] + Malonyl-[acyl-carrier protein] => 3-Oxodecanoyl-[acp]. Octanoyl-[acp] + Malonyl-[acyl-carrier protein] <=> 3-Oxodecanoyl-[acp] + CO2 + Acyl-carrier protein (R04960, EC 2.3.1.179). Catalysed by 3-oxoacyl-[acyl-carrier-protein] synthase II: X794_04175.
3-Oxodecanoyl-[acp] <=> (3R)-3-Hydroxydecanoyl-[acyl-carrier protein]. (3R)-3-Hydroxydecanoyl-[acyl-carrier protein] + NADP+ <=> 3-Oxodecanoyl-[acp] + NADPH (R04534, EC 1.1.1.100). Catalysed by 3-oxoacyl-[acyl-carrier protein] reductase: X794_05350.
trans-Dec-2-enoyl-[acp] <=> Decanoyl-[acp]. Decanoyl-[acp] + NAD+ <=> trans-Dec-2-enoyl-[acp] + NADH + H+ (R04961, EC 1.3.1.9). Catalysed by enoyl-[acyl-carrier protein] reductase I: X794_05325.
trans-Dec-2-enoyl-[acp] <=> Decanoyl-[acp]. Decanoyl-[acp] + NADP+ <=> trans-Dec-2-enoyl-[acp] + NADPH + H+ (R04962, EC 1.3.1.10). Catalysed by enoyl-[acyl-carrier protein] reductase I: X794_05325.
Decanoyl-[acp] + Malonyl-[acyl-carrier protein] => 3-Oxododecanoyl-[acp]. Decanoyl-[acp] + Malonyl-[acyl-carrier protein] <=> 3-Oxododecanoyl-[acp] + CO2 + Acyl-carrier protein (R04963, EC 2.3.1.179). Catalysed by 3-oxoacyl-[acyl-carrier-protein] synthase II: X794_04175.
3-Oxododecanoyl-[acp] <=> (3R)-3-Hydroxydodecanoyl-[acyl-carrier protein]. (3R)-3-Hydroxydodecanoyl-[acyl-carrier protein] + NADP+ <=> 3-Oxododecanoyl-[acp] + NADPH + H+ (R04964, EC 1.1.1.100). Catalysed by 3-oxoacyl-[acyl-carrier protein] reductase: X794_05350.
trans-Dodec-2-enoyl-[acp] <=> Dodecanoyl-[acyl-carrier protein]. Dodecanoyl-[acyl-carrier protein] + NAD+ <=> trans-Dodec-2-enoyl-[acp] + NADH + H+ (R04724, EC 1.3.1.9). Catalysed by enoyl-[acyl-carrier protein] reductase I: X794_05325.
trans-Dodec-2-enoyl-[acp] <=> Dodecanoyl-[acyl-carrier protein]. Dodecanoyl-[acyl-carrier protein] + NADP+ <=> trans-Dodec-2-enoyl-[acp] + NADPH + H+ (R04725, EC 1.3.1.10). Catalysed by enoyl-[acyl-carrier protein] reductase I: X794_05325.
Dodecanoyl-[acyl-carrier protein] + Malonyl-[acyl-carrier protein] => 3-Oxotetradecanoyl-[acp]. Dodecanoyl-[acyl-carrier protein] + Malonyl-[acyl-carrier protein] <=> 3-Oxotetradecanoyl-[acp] + CO2 + Acyl-carrier protein (R04726, EC 2.3.1.179). Catalysed by 3-oxoacyl-[acyl-carrier-protein] synthase II: X794_04175.
3-Oxotetradecanoyl-[acp] <=> (3R)-3-Hydroxytetradecanoyl-[acyl-carrier protein]. (3R)-3-Hydroxytetradecanoyl-[acyl-carrier protein] + NADP+ <=> 3-Oxotetradecanoyl-[acp] + NADPH + H+ (R04566, EC 1.1.1.100). Catalysed by 3-oxoacyl-[acyl-carrier protein] reductase: X794_05350.
trans-Tetradec-2-enoyl-[acp] <=> Tetradecanoyl-[acp]. Tetradecanoyl-[acp] + NAD+ <=> trans-Tetradec-2-enoyl-[acp] + NADH + H+ (R04966, EC 1.3.1.9). Catalysed by enoyl-[acyl-carrier protein] reductase I: X794_05325.
trans-Tetradec-2-enoyl-[acp] <=> Tetradecanoyl-[acp]. Tetradecanoyl-[acp] + NADP+ <=> trans-Tetradec-2-enoyl-[acp] + NADPH + H+ (R04967, EC 1.3.1.10). Catalysed by enoyl-[acyl-carrier protein] reductase I: X794_05325.
Tetradecanoyl-[acp] + Malonyl-[acyl-carrier protein] => 3-Oxohexadecanoyl-[acp]. Tetradecanoyl-[acp] + Malonyl-[acyl-carrier protein] <=> 3-Oxohexadecanoyl-[acp] + CO2 + Acyl-carrier protein (R04968, EC 2.3.1.179). Catalysed by 3-oxoacyl-[acyl-carrier-protein] synthase II: X794_04175.
3-Oxohexadecanoyl-[acp] <=> (3R)-3-Hydroxypalmitoyl-[acyl-carrier protein]. (3R)-3-Hydroxypalmitoyl-[acyl-carrier protein] + NADP+ <=> 3-Oxohexadecanoyl-[acp] + NADPH + H+ (R04543, EC 1.1.1.100). Catalysed by 3-oxoacyl-[acyl-carrier protein] reductase: X794_05350.
trans-Hexadec-2-enoyl-[acp] <=> Hexadecanoyl-[acp]. Hexadecanoyl-[acp] + NAD+ <=> trans-Hexadec-2-enoyl-[acp] + NADH + H+ (R04969, EC 1.3.1.9). Catalysed by enoyl-[acyl-carrier protein] reductase I: X794_05325.
trans-Hexadec-2-enoyl-[acp] <=> Hexadecanoyl-[acp]. Hexadecanoyl-[acp] + NADP+ <=> trans-Hexadec-2-enoyl-[acp] + NADPH + H+ (R04970, EC 1.3.1.10). Catalysed by enoyl-[acyl-carrier protein] reductase I: X794_05325.
Malonyl-CoA => Malonyl-[acyl-carrier protein]. Malonyl-CoA + Acyl-carrier protein <=> CoA + Malonyl-[acyl-carrier protein] (R01626, EC 2.3.1.39). Catalysed by [acyl-carrier-protein] S-malonyltransferase: X794_05345.
Hexadecanoic acid => Palmitoyl-CoA. ATP + Hexadecanoic acid + CoA <=> AMP + Palmitoyl-CoA + Diphosphate (R01280, EC 6.2.1.3). Catalysed by long-chain-fatty-acid---CoA ligase: X794_04085, X794_04535.
Acyl-[acyl-carrier protein] + Malonyl-[acyl-carrier protein] => 3-Oxoacyl-[acyl-carrier protein]. Acyl-[acyl-carrier protein] + Malonyl-[acyl-carrier protein] <=> 3-Oxoacyl-[acyl-carrier protein] + CO2 + Acyl-carrier protein (R02768, EC 2.3.1.179). Catalysed by 3-oxoacyl-[acyl-carrier-protein] synthase II: X794_04175.
3-Oxoacyl-[acyl-carrier protein] <=> (3R)-3-Hydroxyacyl-[acyl-carrier protein]. (3R)-3-Hydroxyacyl-[acyl-carrier protein] + NADP+ <=> 3-Oxoacyl-[acyl-carrier protein] + NADPH + H+ (R02767, EC 1.1.1.100). Catalysed by 3-oxoacyl-[acyl-carrier protein] reductase: X794_05350.
trans-2,3-Dehydroacyl-[acyl-carrier protein] <=> Acyl-[acyl-carrier protein]. Acyl-[acyl-carrier protein] + NAD+ <=> trans-2,3-Dehydroacyl-[acyl-carrier protein] + NADH + H+ (R01403, EC 1.3.1.9). Catalysed by enoyl-[acyl-carrier protein] reductase I: X794_05325.
trans-2,3-Dehydroacyl-[acyl-carrier protein] <=> Acyl-[acyl-carrier protein]. Acyl-[acyl-carrier protein] + NADP+ <=> trans-2,3-Dehydroacyl-[acyl-carrier protein] + NADPH + H+ (R01404, EC 1.3.1.10). Catalysed by enoyl-[acyl-carrier protein] reductase I: X794_05325.
Hexadecanoyl-[acp] + Malonyl-[acyl-carrier protein] => 3-Oxostearoyl-[acp]. Hexadecanoyl-[acp] + Malonyl-[acyl-carrier protein] <=> 3-Oxostearoyl-[acp] + Acyl-carrier protein + CO2 (R07762, EC 2.3.1.179). Catalysed by 3-oxoacyl-[acyl-carrier-protein] synthase II: X794_04175.
3-Oxostearoyl-[acp] <=> (3R)-3-Hydroxyoctadecanoyl-[acyl-carrier protein]. 3-Oxostearoyl-[acp] + NADPH + H+ <=> (3R)-3-Hydroxyoctadecanoyl-[acyl-carrier protein] + NADP+ (R07763, EC 1.1.1.100). Catalysed by 3-oxoacyl-[acyl-carrier protein] reductase: X794_05350.
(2E)-Octadecenoyl-[acp] <=> Octadecanoyl-[acyl-carrier protein]. (2E)-Octadecenoyl-[acp] + NADH + H+ <=> Octadecanoyl-[acyl-carrier protein] + NAD+ (R07765, EC 1.3.1.9). Catalysed by enoyl-[acyl-carrier protein] reductase I: X794_05325.
Long-chain fatty acid => Long-chain acyl-CoA. ATP + Long-chain fatty acid + CoA <=> AMP + Diphosphate + Long-chain acyl-CoA (R00390, EC 6.2.1.3). Catalysed by long-chain-fatty-acid---CoA ligase: X794_04085, X794_04535.

Other genes on the map
X794_05360: acyl carrier protein [K02078]

Modules complete in this genome
beta-Oxidation, acyl-CoA synthesis (M00086)
